P. pastoris model iMT1026 v3 (edkerk/pcSecYeastSpecies): Transport, Extracellular
Organism: Komagataella phaffii GS115
171 reactions and 127 genes.

1. 2-hydroxybutyrate cotransport with proton
   H+ [extracellular] + 2-Hydroxybutyrate [extracellular] <-> H+ [cytoplasm] + 2-Hydroxybutyrate [cytoplasm]

2. 8-Amino-7-oxononanoate reversible transport via proton symport
   H+ [extracellular] + 8-Amino-7-oxononanoate [extracellular] <-> H+ [cytoplasm] + 8-Amino-7-oxononanoate [cytoplasm]

3. D-arabinose reversible transport
   D-Arabinose [extracellular] <-> D-Arabinose [cytoplasm]

4. 7,8-Diaminononanoate reversible transport via proton symport
   H+ [extracellular] + 7,8-Diaminononanoate [extracellular] <-> H+ [cytoplasm] + 7,8-Diaminononanoate [cytoplasm]

5. potassium transport in via proton symport
   H+ [extracellular] + potassium [extracellular] <-> H+ [cytoplasm] + potassium [cytoplasm]

6. melibiose transport in via symport
   H+ [extracellular] + Melibiose [extracellular] -> H+ [cytoplasm] + Melibiose [cytoplasm]

7. sucrose transport in via proton symport
   H+ [extracellular] + Sucrose [extracellular] -> H+ [cytoplasm] + Sucrose [cytoplasm]

8. sph1p transport
   Sphinganine 1-phosphate [cytoplasm] -> Sphinganine 1-phosphate [endoplasmic reticulum]

9. Acetyl-CoA:alcohol O-acetyltransferase
   ethylacetate [cytoplasm] -> ethylacetate [extracellular]

10. Isoamyl acetate transport
   Isoamyl acetate [cytoplasm] -> Isoamyl acetate [extracellular]

11. isobutyl acetate transport
   isobutyl acetate [cytoplasm] -> isobutyl acetate [extracellular]

12. Cyclic phosphodiesterase
   H2O + 2',3'-Cyclic AMP -> H+ + AMP 2'-phosphate  (cytoplasm)

13. Alcohol Acetyltransferase (2-methylbutanol)
   Acetyl-CoA + 2-methyl-1-butanol -> CoA + 2-methylbutyl acetate  (cytoplasm)

14. 2-methylbutyl transport (extracellular)
   2-methylbutyl acetate [cytoplasm] -> 2-methylbutyl acetate [extracellular]

15. Ceramide-1 hydroxylase (24C), EC 1.14.13.169
   H+ + Oxygen + NADPH + Ceramide-1 (Sphinganine:n-C24:0) -> H2O + NADP + Phytoceramide(C18:C24)  (cytoplasm)
   Genes: PAS_chr3_0425

16. Dihydroneopterin monophosphate dephosphorylase, EC 3.6.1, 3.6.1.-
   H2O + Dihydroneopterin monophosphate -> Phosphate + Dihydroneopterin  (cytoplasm)
   Genes: PAS_chr4_0405

17. fatty-acid--CoA ligase (n-C24:0), peroxisomal, EC 6.2.1.3
   CoA + ATP + tetracosanoate -> Diphosphate + AMP + Tetracosanoyl-CoA  (peroxisome)
   Genes: PAS_chr1-4_0080

18. Mannose-inositol phosphorylceramide, ceramide-1 (26C) phospholipase C
   H2O + mannose-inositol phosphorylceramide, ceramide-1 (26C), yeast-specific -> H+ + Ceramide-1 (Sphinganine:n-C26:0) + mannose-1D-myo-Inositol 1-phosphate  (cytoplasm)
   Genes: PAS_chr4_0866

19. Mannose-inositol phosphorylceramide, ceramide-2 (24C) phospholipase C
   H2O + mannose-inositol phosphorylceramide, ceramide-2 (24C), yeast-specific -> H+ + Phytoceramide(C18:C24) + mannose-1D-myo-Inositol 1-phosphate  (cytoplasm)
   Genes: PAS_chr4_0866

20. Mannose-inositol phosphorylceramide, ceramide-2 (26C) phospholipase C
   H2O + mannose-inositol phosphorylceramide, ceramide-2 (26C), yeast-specific -> H+ + Phytoceramide(C18:C26) + mannose-1D-myo-Inositol 1-phosphate  (cytoplasm)
   Genes: PAS_chr4_0866

21. 4-hydroxybenzoyl-CoA formation
   H2O + NAD+ + CoA + p-coumaroyl-CoA -> H+ + NADH + Acetyl-CoA + 4-hydroxybenzoyl-CoA  (mitochondrion)

22. acetyl-CoA C-acetyltransferase, mitochondrial, EC 2.3.1.9
   2 Acetyl-CoA -> CoA + Acetoacetyl-CoA  (mitochondrion)
   Genes: PAS_chr1-4_0304

23. 2-isopropylmalate synthase, mitochondrial, EC 4.1.3.12
   H2O + Acetyl-CoA + 3-Methyl-2-oxobutanoate -> H+ + CoA + 3-Carboxy-3-hydroxy-4-methylpentanoate  (mitochondrion)
   Genes: PAS_chr2-1_0415

24. acetaldehyde reversible transport
   Acetaldehyde [extracellular] <-> Acetaldehyde [cytoplasm]

25. pyruvate decarboxylase (acetoin-forming)
   H+ + Pyruvate + Acetaldehyde -> CO2 + (R)-Acetoin  (cytoplasm)
   Genes: PAS_chr3_0188

26. adenine transport in via proton symport
   H+ [extracellular] + Adenine [extracellular] -> H+ [cytoplasm] + Adenine [cytoplasm]
   Genes: PAS_chr1-3_0153 or PAS_chr4_0514

27. adentylate kinase (GTP), EC 2.7.4.10, 2.7.4.4
   AMP + GTP <-> ADP + GDP  (mitochondrion)
   Genes: PAS_chr2-1_0111

28. adentylate kinase (ITP)
   AMP + ITP <-> ADP + IDP  (cytoplasm)
   Genes: PAS_chr3_0257

29. L-alanine transaminase, mitochondrial, EC 2.6.1.2
   2-Oxoglutarate + L-Alanine <-> Pyruvate + L-Glutamate  (mitochondrion)
   Genes: PAS_chr3_0482

30. isoleucine transaminase, mitochondrial, EC 2.6.1.42
   2-Oxoglutarate + L-Isoleucine <-> L-Glutamate + (S)-3-Methyl-2-oxopentanoate  (mitochondrion)
   Genes: PAS_chr4_0248

31. leucine transaminase, mitochondrial, EC 2.6.1.6
   2-Oxoglutarate + L-Leucine <-> L-Glutamate + 4-Methyl-2-oxopentanoate  (mitochondrion)
   Genes: PAS_chr4_0248

32. puta3, EC 1.5.1.12
   H2O + NAD+ + L-Glutamate 5-semialdehyde <-> 2 H+ + NADH + L-Glutamate  (mitochondrion)
   Genes: PAS_chr2-1_0853 or PAS_chr4_0254

33. aldehyde dehydrogenase (indole-3-acetaldehyde, NAD), mitochondrial, EC 1.2.1.3
   H2O + NAD+ + Indole-3-acetaldehyde -> 2 H+ + NADH + Indole-3-acetate  (mitochondrion)
   Genes: PAS_chr2-1_0506 or PAS_chr3_0987 or PAS_chr4_0043 or PAS_chr4_0470

34. aldehyde dehydrogenase (acetylaldehyde, NADP), mitochondrial, EC 1.2.1.4
   H2O + NADP + Acetaldehyde -> 2 H+ + NADPH + Acetate  (mitochondrion)
   Genes: PAS_chr2-1_0506 or PAS_chr3_0987 or PAS_chr4_0043 or PAS_chr4_0470

35. S-adenosyl-L-methionine transport in via proton symport
   H+ [extracellular] + S-Adenosyl-L-methionine [extracellular] -> H+ [cytoplasm] + S-Adenosyl-L-methionine [cytoplasm]
   Genes: PAS_chr1-1_0203

36. AMP nucleosidase, EC 3.2.2.4
   H2O + AMP -> Adenine + alpha-D-Ribose 5-phosphate  (cytoplasm)
   Genes: PAS_c121_0009

37. thiazole phosphate synthesis (ribose 5-phosphate), yeast-specifc
   H+ + alpha-D-Ribose 5-phosphate + Glycine + L-Cysteine + O-Acetyl-L-homoserine -> 3 H2O + CO2 + Ammonium + Pyruvate + Acetate + 4-Aminobutanoate + 4-Methyl-5-(2-phosphoethyl)-thiazole  (cytoplasm)
   Genes: PAS_chr3_0648

38. L-arganine reversible transport via proton symport
   H+ [extracellular] + L-Arginine [extracellular] <-> H+ [cytoplasm] + L-Arginine [cytoplasm]
   Genes: PAS_chr1-4_0601 or PAS_chr1-1_0030

39. Aminoacid composition mmol/g)
   0.803 L-Glutamine + 0.803 L-Glutamate + 0.068 L-Methionine + 0.56 L-Serine + 0.932 L-Alanine + 0.389 L-Aspartate + 0.618 Glycine + 0.389 L-Asparagine + 0.609 L-Arginine + 0.114 Ornithine + 0.124 L-Tryptophan + 0.275 L-Phenylalanine + 0.563 L-Lysine + 0.189 L-Tyrosine + 0.515 L-Threonine + 0.013 L-Cysteine + 0.616 L-Leucine + 0.162 L-Histidine + 0.507 L-Valine + 0.331 L-Proline + 0.387 L-Isoleucine -> Protein  (cytoplasm) Closed in the default model.

40. aspartate nuclear transport via proton symport
   H+ [cytoplasm] + L-Aspartate [cytoplasm] <-> H+ [nucleus] + L-Aspartate [nucleus]

41. ATP adenylyltransferase, EC 2.7.7.53
   H+ + ADP + GTP -> Phosphate + P1-(5'-adenosyl),P4-(5'-guanosyl) tetraphosphate  (cytoplasm)
   Genes: PAS_chr1-1_0323

42. ATP adenylyltransferase, EC 2.7.7.53
   H+ + GDP + GTP -> Phosphate + P1,P4-Bis(5'-guanosyl) tetraphosphate  (cytoplasm)
   Genes: PAS_chr1-1_0323

43. Biotin uptake
   H+ [extracellular] + Biotin [extracellular] -> H+ [cytoplasm] + Biotin [cytoplasm]
   Genes: PAS_c034_0024

44. biotin synthase, EC 2.8.1.6
   Dethiobiotin + Sulfur <-> 2 H+ + Biotin  (cytoplasm)
   Genes: PAS_chr1-3_0052

45. chitin deacetylase, EC 3.5.1.41
   H2O + Chitin (monomer) -> Acetate + Chitosan  (cytoplasm)
   Genes: PAS_chr1-1_0103

46. CO2 nuclear transport via diffusion
   CO2 [nucleus] <-> CO2 [cytoplasm]

47. L-carnitine reversible transport
   Carnitine [extracellular] <-> Carnitine [cytoplasm]
   Genes: PAS_chr2-1_0049

48. L-carnitine transport out of mitochondria via diffusion
   Carnitine [mitochondrion] -> Carnitine [cytoplasm]

49. L-cysteine reversible transport via proton symport
   H+ [extracellular] + L-Cysteine [extracellular] <-> H+ [cytoplasm] + L-Cysteine [cytoplasm]
   Genes: PAS_chr1-4_0479 or PAS_chr1-1_0203 or PAS_chr1-1_0030

50. thiazole phosphate synthesis (xylulose 5-phosphate), yeast-specific
   H+ + Glycine + L-Cysteine + O-Acetyl-L-homoserine + D-Xylulose 5-phosphate -> 3 H2O + CO2 + Ammonium + Pyruvate + Acetate + 4-Aminobutanoate + 4-Methyl-5-(2-phosphoethyl)-thiazole  (cytoplasm)
   Genes: PAS_chr3_0648

51. deoxyadenosine transport in via proton symport
   H+ [extracellular] + Deoxyadenosine [extracellular] -> H+ [cytoplasm] + Deoxyadenosine [cytoplasm]

52. stearoyl-CoA desaturase (n-C18:0CoA -> n-C18:1CoA), EC 1.14.19.1
   H+ + Oxygen + NADPH + Stearoyl-CoA -> 2 H2O + NADP + Octadecenoyl-CoA  (cytoplasm)
   Genes: PAS_chr2-1_0072

53. Dolichyl-phosphate-mannose--protein mannosyltransferase, endoplasmic reticular, EC 2.4.1.109
   Dolichyl phosphate D-mannose -> Dolichyl phosphate + H+ + Mannan  (endoplasmic reticulum)
   Genes: PAS_chr2-1_0212 or PAS_chr4_0777 or PAS_chr2-1_0256

54. 2-dehydropantoate 2-reductase, mitochondrial, EC 1.1.1.169
   H+ + NADPH + 2-Dehydropantoate -> NADP + (R)-Pantoate  (mitochondrion)
   Genes: PAS_chr1-1_0432

55. dTTP reversible uniport
   dTTP [extracellular] <-> dTTP [cytoplasm]

56. nucleoside-diphosphate kinase (ATP:dTDP), EC 2.7.4.6
   ATP + dTDP <-> ADP + dTTP  (cytoplasm)
   Genes: PAS_chr2-2_0059

57. deoxyhypusine synthase, cytosolic/mitochondrial, EC 1.5.99.6
   H2O [cytoplasm] + Ubiquinone-6 [mitochondrion] + Spermidine [cytoplasm] -> Ubiquinol-6 [mitochondrion] + 4-Aminobutanal [cytoplasm] + 1,3-Diaminopropane [cytoplasm]
   Genes: PAS_chr1-3_0211

58. Fatty acid oxidation
   8 Oxygen + 8 H2O + 8 CoA + 8 NAD+ + NADPH + Octadecenoyl-CoA -> 8 H2O2 + 9 Acetyl-CoA + 7 H+ + 8 NADH + NADP  (peroxisome)
   Genes: PAS_chr1-4_0538 or PAS_chr1-4_0663 or PAS_chr3_0975 or PAS_chr2-2_0267 or PAS_chr2-1_0776

59. Fatty acid oxidation
   7 Oxygen + 8 H2O + 8 CoA + 8 NAD+ + Octadecenoyl-CoA -> 7 H2O2 + 9 Acetyl-CoA + 8 H+ + 8 NADH  (peroxisome)
   Genes: PAS_chr1-4_0538 or PAS_chr1-4_0663 or PAS_chr2-2_0267 or PAS_chr2-1_0776

60. dihydropteroate synthase, mitochondrial, EC 2.5.1.15
   2-Amino-4-hydroxy-6-hydroxymethyl-7,8-dihydropteridine diphosphate + 4-Aminobenzoate -> Diphosphate + Dihydropteroate  (mitochondrion)
   Genes: PAS_chr2-2_0302

61. fumarate reversible transport via symport
   H+ [extracellular] + Fumarate [extracellular] <-> H+ [cytoplasm] + Fumarate [cytoplasm]

62. adenylsuccinate lyase, EC 4.3.2.2
   N6-(1,2-Dicarboxyethyl)-AMP <-> AMP + Fumarate  (cytoplasm)
   Genes: PAS_chr2-2_0329

63. Glycolipid 1,2-alpha-D-mannosyltransferase, Golgi apparatus, EC 2.4.1.131
   GDP-D-mannose + (alpha-D-mannosyl)2-beta-D-mannosyl-diacetylchitobiosyldiphosphodolichol -> GDP + H+ + (alpha-D-mannosyl)3-beta-D-mannosyl-diacetylchitodiphosphodolichol  (Golgi)
   Genes: PAS_chr3_1162 or PAS_chr2-2_0201 or PAS_chr1-4_0050 or PAS_chr2-2_0105

64. Glycolipid 1,2-alpha-D-mannosyltransferase, Golgi apparatus, EC 2.4.1.131
   GDP-D-mannose + (alpha-D-mannosyl)3-beta-D-mannosyl-diacetylchitodiphosphodolichol -> GDP + H+ + (alpha-D-Mannosyl)4-beta-D-mannosyl-diacetylchitobiosyldiphosphodolichol  (Golgi)
   Genes: PAS_chr3_1162 or PAS_chr2-2_0201 or PAS_chr1-4_0050 or PAS_chr2-2_0105

65. D-glucosamine 6-phosphate reversible uniport
   D-Glucosamine 6-phosphate [extracellular] <-> D-Glucosamine 6-phosphate [cytoplasm]

66. Glycoaldehydye reversible transport
   Glycolaldehyde [extracellular] <-> Glycolaldehyde [cytoplasm]

67. glucose transport (uniport)
   D-Glucose [extracellular] -> D-Glucose [cytoplasm]
   Genes: PAS_chr1-4_0570 or PAS_chr1-1_0028

68. Glucokinase, EC 2.7.1.2
   D-Glucose + ATP -> H+ + ADP + beta-D-glucose 6-phosphate  (cytoplasm)
   Genes: PAS_chr4_0624

69. L-glutamine reversible transport via proton symport
   H+ [extracellular] + L-Glutamine [extracellular] <-> H+ [cytoplasm] + L-Glutamine [cytoplasm]
   Genes: PAS_chr4_0287 or PAS_chr1-4_0479 or PAS_chr1-1_0203 or PAS_chr1-1_0030

70. glutamate synthase (NADH2), EC 1.4.1.14
   H+ + 2-Oxoglutarate + L-Glutamine + NADH -> 2 L-Glutamate + NAD+  (cytoplasm)
   Genes: PAS_chr3_1024

71. tryptophan transaminase, EC 2.6.1.27
   2-Oxoglutarate + L-Tryptophan <-> L-Glutamate + Indolepyruvate  (cytoplasm)
   Genes: PAS_chr1-4_0608 or PAS_chr4_0147

72. glycine cleavage system, mitochondrial, EC 2.1.2.10
   NAD+ + Glycine + Tetrahydrofolate -> CO2 + NADH + 5,10-Methylenetetrahydrofolate + Ammonium  (mitochondrion)
   Genes: PAS_FragB_0053 or PAS_chr2-2_0048 or PAS_chr2-2_0492 or PAS_FragB_0009

73. glycine reversible transport via proton symport
   H+ [extracellular] + Glycine [extracellular] <-> H+ [cytoplasm] + Glycine [cytoplasm]
   Genes: PAS_chr4_0287 or PAS_chr1-4_0479 or PAS_chr2-1_0129 or PAS_chr1-1_0030 or PAS_chr2-1_0659

74. glycine hydroxymethyltransferase, reversible, EC 2.1.2.1
   L-Serine + Tetrahydrofolate <-> H2O + Glycine + 5,10-Methylenetetrahydrofolate  (cytoplasm)
   Genes: PAS_chr4_0415

75. 3-methyl-2-oxobutanoate hydroxymethyltransferase, EC 2.1.2.11
   H2O + 5,10-Methylenetetrahydrofolate + 3-Methyl-2-oxobutanoate -> Tetrahydrofolate + 2-Dehydropantoate  (cytoplasm)
   Genes: PAS_chr3_1012

76. H2O endoplasmic reticulum transport
   H2O [cytoplasm] <-> H2O [endoplasmic reticulum]

77. H2O transport, nuclear
   H2O [nucleus] <-> H2O [cytoplasm]

78. HCO3 equilibration reaction, EC 4.2.1.1
   H2O + CO2 <-> H+ + Bicarbonate  (cytoplasm)

79. L-histidine reversible transport via proton symport
   H+ [extracellular] + L-Histidine [extracellular] <-> H+ [cytoplasm] + L-Histidine [cytoplasm]
   Genes: PAS_chr1-4_0479 or PAS_chr1-1_0203 or PAS_chr1-1_0030

80. L-hydroxyproline dehydrogenase (NAD), mitochondrial, EC 1.5.1.12
   NAD+ + trans-4-Hydroxy-L-proline -> 2 H+ + NADH + L-1-Pyrroline-3-hydroxy-5-carboxylate  (mitochondrion)
   Genes: PAS_chr2-2_0496

81. hypoxanthine reversible transport via proton symport
   H+ [extracellular] + Hypoxanthine [extracellular] <-> H+ [cytoplasm] + Hypoxanthine [cytoplasm]

82. Isocitrate dehydrogenase (NADP+), EC 1.1.1.42
   Isocitrate + NADP -> 2-Oxoglutarate + NADPH + CO2  (peroxisome)
   Genes: PAS_chr2-1_0580

83. Indoleacetaldehyde transport (extracellular)
   Indole-3-acetaldehyde [cytoplasm] <-> Indole-3-acetaldehyde [extracellular]

84. inosine transport in via proton symport
   H+ [extracellular] + Inosine [extracellular] -> H+ [cytoplasm] + Inosine [cytoplasm]

85. Itaconate--CoA ligase (ADP-forming), mitochondrial, EC 6.2.1.5
   ATP + CoA + Itaconate <-> Phosphate + ADP + Itaconyl-CoA  (mitochondrion)
   Genes: PAS_chr2-2_0407 and PAS_chr3_0831

86. L-leucine reversible transport via proton symport
   H+ [extracellular] + L-Leucine [extracellular] <-> H+ [cytoplasm] + L-Leucine [cytoplasm]
   Genes: PAS_chr1-4_0479 or PAS_chr1-1_0203 or PAS_chr1-1_0030

87. mevalonate kinase (utp), EC 2.7.1.36
   UTP + (R)-Mevalonate -> H+ + UDP + (R)-5-Phosphomevalonate  (cytoplasm)
   Genes: PAS_chr1-3_0187

88. S-methylmethionine permease
   H+ [extracellular] + S-Methyl-L-methionine [extracellular] -> H+ [cytoplasm] + S-Methyl-L-methionine [cytoplasm]
   Genes: PAS_chr1-1_0203

89. NADH dehydrogenase, cytosolic/mitochondrial, EC 1.6.99.3
   H+ [cytoplasm] + NADH [cytoplasm] + Ubiquinone-6 [mitochondrion] -> NAD+ [cytoplasm] + Ubiquinol-6 [mitochondrion]
   Genes: PAS_chr1-4_0299

90. nicotinate-nucleotide diphosphorylase (carboxylating), mitochondrial, EC 2.4.2.19
   2 H+ + 5-Phospho-alpha-D-ribose 1-diphosphate + Quinolinate -> Diphosphate + CO2 + Nicotinate D-ribonucleotide  (mitochondrion)
   Genes: PAS_chr3_0915

91. nitrilase, EC 3.5.5.1
   2 H2O + alpha-Aminopropiononitrile -> Ammonium + L-Alanine  (cytoplasm)
   Genes: PAS_chr2-1_0037 or PAS_chr2-2_0070 or PAS_chr3_0743

92. 3',5'-cyclic-nucleotide phosphodiesterase, EC 3.1.4.17
   H2O + 3',5'-Cyclic CMP -> H+ + CMP  (cytoplasm)
   Genes: PAS_FragB_0008

93. phosphofructokinase (s7p), EC 2.7.1.11
   ATP + Sedoheptulose 7-phosphate -> H+ + ADP + Sedoheptulose 1,7-bisphosphate  (cytoplasm)
   Genes: PAS_chr1-4_0047 and PAS_chr2-1_0402

94. 5-diphosphoinositol-1,2,3,4,6-pentakisphosphate diphosphohydrolase, EC 3.6.1.52
   H2O + 5-Diphosphoinositol pentakisphosphate -> 2 H+ + Phosphate + myo-Inositol hexakisphosphate  (cytoplasm)
   Genes: PAS_chr3_0281

95. purine-nucleoside phosphorylase (Guanosine), mitochondrial, EC 2.4.2.1
   Phosphate + Guanosine <-> alpha-D-Ribose 1-phosphate + Guanine  (mitochondrion)
   Genes: PAS_chr1-1_0132

96. pyridoxal oxidase, EC 1.4.3.5
   2 H2O + Ammonium + 0.5 Oxygen + Pyridoxal -> 2 H2O2 + Pyridoxamine  (cytoplasm)
   Genes: PAS_chr1-1_0448

97. ribonucleoside-diphosphate reductase (UDP), nuclear, EC 1.17.4.1
   UDP + Reduced thioredoxin -> H2O + Oxidized thioredoxin + dUDP  (nucleus)
   Genes: PAS_chr4_0284 or (PAS_chr4_0197 and PAS_chr1-1_0282)

98. uridylate kinase (dUMP), nuclear, EC 2.7.4.13, 2.7.4.4, 2.7.4.9
   ATP + dUMP <-> ADP + dUDP  (nucleus)
   Genes: PAS_chr2-1_0543

99. ribosylnicotinamide kinase, EC 2.7.1.22
   ATP + N-Ribosylnicotinamide -> H+ + ADP + Nicotinamide D-ribonucleotide  (cytoplasm)
   Genes: PAS_chr2-2_0359

100. L-sorbitol transport via passive diffusion
   L-Sorbitol [extracellular] <-> L-Sorbitol [cytoplasm]

101. L-serine reversible transport via proton symport
   H+ [extracellular] + L-Serine [extracellular] <-> H+ [cytoplasm] + L-Serine [cytoplasm]
   Genes: PAS_chr4_0287 or PAS_chr1-4_0479 or PAS_chr1-1_0203 or PAS_chr1-4_0601 or PAS_chr1-1_0030

102. L-serine dehydrogenase, EC 1.1.1.276
   NADP + L-Serine <-> H+ + NADPH + 2-Aminomalonate semialdehyde  (cytoplasm)
   Genes: PAS_chr3_0349

103. squalene endoplamic reticular transport
   Squalene [cytoplasm] <-> Squalene [endoplasmic reticulum]

104. succinate transport via proton symport
   H+ [extracellular] + Succinate [extracellular] <-> H+ [cytoplasm] + Succinate [cytoplasm]

105. hydrogen peroxide reductase (thioredoxin), EC 1.11.1.15, 1.11.1.16
   H2O2 + Reduced thioredoxin -> 2 H2O + Oxidized thioredoxin  (cytoplasm)
   Genes: PAS_chr2-2_0220 or PAS_chr4_0284

106. thiamin diphosphatase, extracellular, EC 3.1.3.2
   2 H2O + Thiamine diphosphate -> 2 Phosphate + H+ + Thiamine  (extracellular)
   Genes: PAS_chr2-1_0103

107. L-allo-Threonine Aldolase, EC 4.1.2.5
   L-Allo-threonine -> Glycine + Acetaldehyde  (cytoplasm)
   Genes: PAS_chr4_0112

108. L-threonine deaminase, mitochondrial, EC 4.3.1.19
   L-Threonine -> Ammonium + 2-Oxobutanoate  (mitochondrion)
   Genes: PAS_chr1-4_0243

109. thymine reversible transport via proton antiport
   H+ [extracellular] + Thymine [cytoplasm] <-> H+ [cytoplasm] + Thymine [extracellular]

110. thioredoxin reductase (NADPH), EC 1.8.1.9
   H+ + NADPH + Oxidized thioredoxin -> NADP + Reduced thioredoxin  (mitochondrion)
   Genes: PAS_chr2-2_0480 or PAS_chr4_0284

111. trehalose transport in via proton symporter
   Trehalose [extracellular] + H+ [extracellular] -> H+ [cytoplasm] + Trehalose [cytoplasm]

112. Carbohydrate composition (mmol/g)
   0.022 Trehalose + 0.205 Chitin (monomer) + 1.769 Glycogen + 3.065 1,3-beta-D-Glucan + 1.03 Mannan -> Carbohydrates  (cytoplasm)

113. L-tyrosine reversible transport via proton symport
   H+ [extracellular] + L-Tyrosine [extracellular] <-> H+ [cytoplasm] + L-Tyrosine [cytoplasm]
   Genes: PAS_chr1-4_0479 or PAS_chr1-1_0030

114. UDPglucose 4-epimerase, EC 5.1.3.2
   UDP-glucose <-> UDPgalactose  (cytoplasm)
   Genes: AT250_GQ_6805214

115. uracil transport in via proton symport
   H+ [extracellular] + Uracil [extracellular] -> H+ [cytoplasm] + Uracil [cytoplasm]
   Genes: PAS_chr3_0022

116. uridine transport in via proton symport
   H+ [extracellular] + Uridine [extracellular] -> H+ [cytoplasm] + Uridine [cytoplasm]
   Genes: PAS_chr2-1_0257 or PAS_chr3_0022

117. xanthine reversible transport
   Xanthine [extracellular] <-> Xanthine [cytoplasm]

118. diphosphoinositol-1,3,4,6-tetrakisphosphate synthase
   ATP + 1D-myo-Inositol 1,3,4,5,6-pentakisphosphate -> ADP + Diphosphoinositol tetrakisphosphate  (cytoplasm)
   Genes: PAS_chr1-4_0293

119. Heme O monooxygenase, mitochondrial
   Oxygen + NADH + Heme O -> H2O + H+ + NAD+ + Heme A  (mitochondrion)
   Genes: PAS_chr4_0449 or PAS_chr3_0058 or PAS_FragB_0042

120. sphingoid base-phosphate phosphatase (phytosphingosine 1-phosphate), endoplasmic reticulum, EC 3.1.3
   H2O + Phytosphingosine 1-phosphate -> Phosphate + Phytosphingosine  (endoplasmic reticulum)
   Genes: PAS_chr3_0597

121. C-22 sterol desaturase (NAD)
   H+ + Oxygen + NADH + ergosta-5,7,24(28)-trienol -> 2 H2O + NAD+ + Ergosta-5,7,22,24,(28)-tetraen-3beta-ol  (cytoplasm)
   Genes: PAS_chr4_0953 or PAS_chr3_0507 or PAS_chr4_0737 or PAS_chr4_0149

122. 2-Methylbutanal transport (extracellular)
   2-Methylbutanal [cytoplasm] <-> 2-Methylbutanal [extracellular]

123. 2-methyl-1-butanol transport (extracellular)
   2-methyl-1-butanol [cytoplasm] <-> 2-methyl-1-butanol [extracellular]

124. 2-methylpropanal transport (extracellular)
   2-methylpropanal [cytoplasm] <-> 2-methylpropanal [extracellular]

125. 2-phenylethanol reversible transport
   2-Phenylethanol [extracellular] <-> 2-Phenylethanol [cytoplasm]

126. Alcohol Acetyltransferase (Phenylethanol alcohol)
   Acetyl-CoA + 2-Phenylethanol -> CoA + Phenethyl acetate  (cytoplasm)

127. Phenethyl acetate transport
   Phenethyl acetate [cytoplasm] -> Phenethyl acetate [extracellular]

128. 2-Isopropylmalate transport, diffusion
   3-Carboxy-3-hydroxy-4-methylpentanoate [cytoplasm] <-> 3-Carboxy-3-hydroxy-4-methylpentanoate [extracellular]

129. 3-methylbutanal transport (extracellular)
   3-Methylbutanal [cytoplasm] <-> 3-Methylbutanal [extracellular]

130. 3mop reversible trasport
   (S)-3-Methyl-2-oxopentanoate [extracellular] <-> (S)-3-Methyl-2-oxopentanoate [cytoplasm]

131. 4-Aminobenzoate mitochondrial transport via diffusion
   4-Aminobenzoate [cytoplasm] <-> 4-Aminobenzoate [extracellular]

132. (R,R)-butanediol transport
   BDOH [cytoplasm] <-> BDOH [extracellular]

133. fecosterol reversible transport
   fecosterol [extracellular] <-> fecosterol [cytoplasm]
   Genes: PAS_chr2-1_0280

134. glycero-3-phospho-1-inositol transport (extracellular to cytosol)
   sn-Glycero-3-phospho-1-inositol [extracellular] <-> sn-Glycero-3-phospho-1-inositol [cytoplasm]
   Genes: PAS_chr3_0141

135. glyoxylate transport
   Glyoxylate [cytoplasm] <-> Glyoxylate [extracellular]

136. glycerol transport via symport
   H+ [extracellular] + Glycerol [extracellular] -> H+ [cytoplasm] + Glycerol [cytoplasm]
   Genes: PAS_chr1-1_0069 Closed in the default model.

137. isoamyl alcohol transport (extracellular)
   Isoamyl alcohol [cytoplasm] <-> Isoamyl alcohol [extracellular]

138. isobutyl alcohol transport (extracellular)
   Isobutyl alcohol [cytoplasm] <-> Isobutyl alcohol [extracellular]

139. Tryptophol transport (extracellular
   Indole-3-ethanol [cytoplasm] <-> Indole-3-ethanol [extracellular]

140. lanosterol reversible transport
   Lanosterol [extracellular] <-> Lanosterol [cytoplasm]
   Genes: PAS_chr2-1_0280

141. cytochrome P450 lanosterol 14-alpha-demethylase (NAD)
   2 H+ + 3 Oxygen + 3 NADH + Lanosterol -> 4 H2O + 3 NAD+ + Formate + 4,4-dimethylcholesta-8,14,24-trienol  (cytoplasm)
   Genes: PAS_chr3_0957 or PAS_chr4_0953 or PAS_chr4_0737 or PAS_chr4_0149

142. Nicotinic acid transport
   Nicotinate [extracellular] <-> Nicotinate [cytoplasm]
   Genes: PAS_chr1-1_0354

143. NADP transporter
   NADP [cytoplasm] <-> NADP [extracellular]

144. N,N-bisformyl-dityrosine transport (extracellular)
   N,N-bisformyl-dityrosine [cytoplasm] -> N,N-bisformyl-dityrosine [extracellular]
   Genes: PAS_chr2-2_0065

145. ammonia transport (efflux, cytosol to extracellular)
   Ammonium [cytoplasm] -> Ammonium [extracellular]
   Genes: PAS_chr1-1_0158

146. Oxaloacetate transport, EC 5.3.2.2
   Oxaloacetate [cytoplasm] <-> Oxaloacetate [extracellular]

147. phosphatidylinositol-4-phosphate 4-phosphatase, EC 3.1.3.36
   H2O + 1-Phosphatidyl-1D-myo-inositol 4-phosphate -> Phosphate + phosphatidyl-1D-myo-inositol, yeast-specific  (cytoplasm)
   Genes: PAS_chr1-4_0617

148. Diglycerides and triglycerides composition (mmol/mmol)
   0.345 1,2-Diacylglycerol, yeast-specific + 0.655 triglyceride, yeast-specific -> Average glyceride  (cytoplasm)

149. Lipid composition (mmol/g)
   0.2051 PHOSPHOLIPID + 0.4766 Sterols + 0.1167 Steryl Ester + 0.7272 Average glyceride + 0.0091 Sphingolipids -> Lipids  (cytoplasm) Closed in the default model.

150. 1D-myo-Inositol 1,4,5,6-tetrakisphosphate, EC 3.1.3.62
   H2O + 1D-myo-Inositol 1,4,5,6-tetrakisphosphate -> Phosphate + 1D-myo-Inositol 1,4,5-trisphosphate  (cytoplasm)
   Genes: PAS_chr1-4_0617

151. Alternative oxidase, EC 1.10.3.11
   0.5 Oxygen + Ubiquinol-6 -> H2O + Ubiquinone-6  (mitochondrion)
   Genes: PAS_chr3_0408

152. spontaneous conversion
   H2O + D-Glucono-1,5-lactone <-> H+ + D-gluconate  (cytoplasm)

153. L-Lactate dehydrogenase, mitochondrial, EC 1.1.2.3
   2 Ferricytochrome c + L-Lactate -> 2 H+ + Pyruvate + 2 Ferrocytochrome C  (mitochondrion)
   Genes: PAS_chr3_0674 or PAS_chr3_1021

154. Palmitoyl-CoA transport
   Palmitoyl-CoA [cytoplasm] <-> Palmitoyl-CoA [endoplasmic reticulum]

155. D-mannitol transport via passive diffusion
   D-Mannitol [extracellular] <-> D-Mannitol [cytoplasm]

156. deoxyadenylate kinase, EC 2.7.4.3
   ATP + dAMP <-> ADP + dADP  (cytoplasm)
   Genes: PAS_chr3_0257

157. D-lactate dehydrogenase, mitochondrial, EC 1.1.2.3
   2 Ferricytochrome c + D-Lactate -> 2 H+ + Pyruvate + 2 Ferrocytochrome C  (mitochondrion)
   Genes: PAS_chr3_0674 or PAS_chr3_1021 or PAS_chr4_0018

158. Ethanolaminephosphotransferase, yeast-specific, EC 2.7.8.1
   1,2-Diacylglycerol, yeast-specific + CDP-ethanolamine <-> H+ + CMP + phosphatidylethanolamine, yeast-specific  (cytoplasm)
   Genes: PAS_chr2-2_0357

159. fatty-acyl-ACP hydrolase, EC 3.1.2.14
   H2O + Myristoyl-ACP <-> H+ + acyl carrier protein + tetradecanoate  (cytoplasm)
   Genes: PAS_chr1-1_0008 and PAS_chr1-4_0295

160. nucleoside-diphosphatase (GDP), EC 3.6.1.5, 3.6.1.6, 3.6.1.42
   H2O + GDP -> H+ + Phosphate + GMP  (cytoplasm)
   Genes: PAS_chr1-1_0063 or PAS_chr2-2_0017

161. pyruvate dehydrogenase (dihydrolipoamide dehydrogenase), EC 1.8.1.4
   NAD+ + Dihydrolipoamide -> H+ + NADH + Lipoamide  (mitochondrion)
   Genes: PAS_chr2-1_0089 or PAS_chr2-2_0048 or PAS_chr1-3_0094

162. glycine-cleavage complex (lipoamide), mitochondrial, EC 1.4.4.2
   H+ + Glycine + Lipoamide <-> CO2 + S-aminomethyldihydrolipoamide  (mitochondrion)
   Genes: PAS_FragB_0053 or PAS_chr2-2_0048 or PAS_chr2-2_0492 or PAS_FragB_0009

163. purine-nucleoside phosphorylase (Deoxyguanosine), EC 2.4.2.1
   Phosphate + Deoxyguanosine <-> Guanine + 2-Deoxy-D-ribose 1-phosphate  (cytoplasm)
   Genes: PAS_chr1-1_0132

164. ribonucleoside-diphosphate reductase (GDP), EC 1.17.4.1
   GDP + Reduced thioredoxin -> H2O + dGDP + Oxidized thioredoxin  (cytoplasm)
   Genes: (PAS_chr1-1_0282 and PAS_chr4_0197) or PAS_chr2-1_0209 or PAS_chr1-1_0282

165. ergosterol ester hydrolase, yeast-specific, EC 3.1.1.13
   H2O + ergosterol ester, yeast-specific -> H+ + Average fatty acid + Ergosterol  (cytoplasm)
   Genes: PAS_chr3_0252 or PAS_chr2-1_0409

166. fecosterol ester hydrolase, yeast-specific, EC 3.1.1.13
   H2O + fecosterol ester, yeast-specific -> H+ + Average fatty acid + fecosterol  (cytoplasm)
   Genes: PAS_chr3_0252 or PAS_chr2-1_0409

167. UTP/UMP antiport
   2 H+ [cytoplasm] + UTP [cytoplasm] + UMP [mitochondrion] -> 2 H+ [mitochondrion] + UMP [cytoplasm] + UTP [mitochondrion]
   Genes: PAS_chr1-4_0423

168. 3-tetracosanoyl-CoA reductase, EC 1.1.1.330
   H+ + NADPH + 3-oxotetracosanoyl-CoA -> NADP + 3-Hydroxytetracosanoyl-CoA  (cytoplasm)
   Genes: PAS_chr4_0368

169. (2E)-tetracosanoyl-CoA reductase, EC 1.3.1.93
   H+ + NADPH + trans-Tetracosa-2-enoyl-CoA -> NADP + Tetracosanoyl-CoA  (cytoplasm)
   Genes: PAS_chr4_0780

170. total fab g/g fab
   0.997 fabAA + 0.003 fabRNA + 2.84e-05 fabDNA -> fab  (cytoplasm)

Boundary reactions, extracellular, closed by default: Succinate.